One subsystem of Path2Models BMID000000140796, a genome-scale metabolic model of Synechococcus sp. (strain JA-3-3Ab): 59 reactions and 61 genes.
The model assigns no subsystems; reactions are grouped by the KEGG pathway of their KEGG reaction, so a group may be only a fragment of its pathway. Arrows are two-way because the pipeline did not curate directions.

reaction | equation | compartment | EC | gene rule | PMID
ATP:UMP phosphotransferase | UDP + ADP <=> ATP + UMP(2-) | intracellular | 2.7.4.14, 2.7.4.22, 2.7.4.25, 2.7.4.4 | CYA_2421 or CYA_2663 or MetaCyc_GHFX_2413_MONOMER or MetaCyc_GHFX_2655_MONOMER | -
UMP:diphosphate phospho-alpha-D-ribosyltransferase | uracil + 5-phosphoribosyl diphosphate <=> diphosphate(3-) + UMP(2-) | intracellular | 2.4.2.9 | CYA_0406 or CYA_1803 or MetaCyc_GHFX_403_MONOMER or MetaCyc_GHFX_1795_MONOMER | -
Orotidine-5'-phosphate:diphosphate phospho-alpha-D-ribosyl-transferase | orotate + 5-phosphoribosyl diphosphate <=> diphosphate(3-) + orotidine 5'-phosphate(3-) | intracellular | 2.4.2.10 | CYA_2438 or MetaCyc_GHFX_2430_MONOMER | -
orotidine-5'-phosphate carboxy-lyase (UMP-forming) | H(+) + orotidine 5'-phosphate(3-) <=> CO(2) + UMP(2-) | intracellular | 4.1.1.23 | CYA_1712 or MetaCyc_GHFX_1704_MONOMER | -
Uridine 5'-monophosphate phosphohydrolase | H2O + UMP(2-) <=> uridine + phosphate | intracellular | 3.1.3.1, 3.1.3.2, 3.1.3.25, 3.1.3.31, 3.1.3.5, 3.1.4.16 | CYA_0017 or CYA_0967 | -
GTP:uridine 5'-phosphotransferase | H(+) + uridine + GTP <=> H(+) + GDP(2-) + UMP(2-) | intracellular | 2.7.1.48 | - | -
GTP:cytidine 5'-phosphotransferase | H(+) + cytidine + GTP <=> H(+) + GDP(2-) + CMP | intracellular | 2.7.1.-, 2.7.1.48 | - | -
Uridine triphosphate pyrophosphohydrolase | H(+) + diphosphate(3-) + UMP(2-) <=> UTP (3-) + H2O | intracellular | 3.1.3.31, 3.1.4.1, 3.6.1.19, 3.6.1.23, 3.6.1.8, 3.6.1.9 | CYA_0697 or CYA_2009 or CYA_2828 | -
UTP:RNA uridylyltransferase | diphosphate(3-) + A 3'-phosphopolynucleotide <=> UTP (3-) + A 3'-phosphopolynucleotide | intracellular | 2.7.7.48, 2.7.7.52, 2.7.7.6 | CYA_0155 or CYA_0409 or CYA_0410 or CYA_0411 or CYA_1451 | -
polyribonucleotide:phosphate uridylyltransferase | UDP + A 3'-phosphopolynucleotide <=> A 3'-phosphopolynucleotide + phosphate | intracellular | 2.7.7.8 | CYA_2218 | -
CTP:RNA cytidylyltransferase (DNA-directed) | A 3'-phosphopolynucleotide + CTP(3-) <=> diphosphate(3-) + A 3'-phosphopolynucleotide | intracellular | 2.7.7.48, 2.7.7.6 | CYA_0155 or CYA_0409 or CYA_0410 or CYA_0411 or CYA_1451 | -
polyribonucleotide:phosphate cytidylyltransferase | CDP + A 3'-phosphopolynucleotide <=> A 3'-phosphopolynucleotide + phosphate | intracellular | 2.7.7.8 | CYA_2218 | -
Deoxycytidine triphosphate:DNA deoxynucleotidyltransferase (DNA-directed) | diphosphate(3-) + DNA <=> dCTP(3-) + DNA | intracellular | 2.7.7.7 | CYA_0057 or CYA_0531 or CYA_0563 or CYA_1270 or CYA_1511 or CYA_1647 | -
ATP:dCDP phosphotransferase | H(+) + ATP + dCDP <=> dCTP(3-) + ADP | intracellular | 2.7.4.6 | CYA_1063 or MetaCyc_GHFX_1057_MONOMER | -
dCTP aminohydrolase | H(+) + H2O + dCTP(3-) <=> NH4(+) + dUTP(3-) | intracellular | 3.5.4.13, 3.5.4.14 | CYA_1474 or MetaCyc_GHFX_1466_MONOMER | -
ATP:dUDP phosphotransferase | H(+) + ATP + dUDP <=> dUTP(3-) + ADP | intracellular | 2.7.4.6 | CYA_1063 or MetaCyc_GHFX_1057_MONOMER | -
dUTP nucleotidohydrolase | H2O + dUTP(3-) <=> H(+) + diphosphate(3-) + dUMP | intracellular | 3.6.1.19, 3.6.1.23 | CYA_0697 or CYA_2009 or CYA_2828 | -
5,10-methylenetetrahydrofolate,NADPH:dUMP C-methyltransferase | H(+) + (6R)-5,10-methylenetetrahydrofolate + dUMP + NADPH <=> dTMP + NADP(+) + (6S)-5,6,7,8-tetrahydrofolate | intracellular | 2.1.1.148 | CYA_0237 or MetaCyc_GHFX_235_MONOMER | -
ATP:dTMP phosphotransferase | dTDP + ADP <=> dTMP + ATP | intracellular | 2.7.4.12, 2.7.4.9 | CYA_2830 or MetaCyc_GHFX_2822_MONOMER | -
Thymidylate 5'-phosphohydrolase | H2O + dTMP <=> thymidine + phosphate | intracellular | 3.1.3.35, 3.1.3.5 | CYA_0017 or CYA_0967 | -
ATP:thymidine 5'-phosphotransferase | H(+) + dTMP + ADP <=> ATP + thymidine | intracellular | 2.7.1.21 | - | -
thymidine:phosphate deoxy-alpha-D-ribosyltransferase | thymidine + phosphate <=> thymine + 2-deoxy-alpha-D-ribose 1-phosphate(2-) | intracellular | 2.4.2.2, 2.4.2.4 | - | -
5-Methylcytosine aminohydrolase | H(+) + H2O + 5-methylcytosine <=> NH4(+) + thymine | intracellular | 3.5.4.1 | CYA_1567 or CYA_1587 | -
CTP aminohydrolase | H(+) + H2O + CTP(3-) <=> UTP (3-) + NH4(+) | intracellular | 3.5.4.13 | CYA_1474 | -
UTP:ammonia ligase (ADP-forming) | 2 H(+) + CTP(3-) + ADP + phosphate <=> UTP (3-) + NH4(+) + ATP | intracellular | 6.3.4.2 | CYA_1479 | -
Cytosine aminohydrolase | H(+) + H2O + cytosine <=> NH4(+) + uracil | intracellular | 3.5.4.1 | CYA_1567 or CYA_1587 or MetaCyc_GHFX_1558_MONOMER or MetaCyc_GHFX_1578_MONOMER | -
Cytidine aminohydrolase | H(+) + H2O + cytidine <=> NH4(+) + uridine | intracellular | 3.5.4.5 | - | -
Uridine:phosphate alpha-D-ribosyltransferase | uridine + phosphate <=> uracil + alpha-D-ribose 1-phosphate(2-) | intracellular | 2.4.2.2, 2.4.2.3 | - | -
uracil hydro-lyase (adding D-ribose 5-phosphate;pseudouridine-5'-phosphate-forming) | H2O + pseudouridine 5'-phosphate(2-) <=> uracil + D-ribose 5-phosphate | intracellular | 3.2.-.-, 4.2.1.70 | MetaCyc_GHFX_1330_MONOMER or MetaCyc_GHFX_1441_MONOMER | -
ATP:uridine 5'-phosphotransferase | H(+) + ADP + UMP(2-) <=> uridine + ATP | intracellular | 2.7.1.48 | - | -
ATP:UDP phosphotransferase | H(+) + UDP + ATP <=> UTP (3-) + ADP | intracellular | 2.7.4.6 | CYA_1063 | -
UTP:L-glutamine amido-ligase (ADP-forming) | 2 H(+) + CTP(3-) + ADP + L-glutamate + phosphate <=> UTP (3-) + H2O + ATP + L-glutamine zwitterion | intracellular | 6.3.4.2 | CYA_1479 or MetaCyc_GHFX_1471_MONOMER | -
hydrogen-carbonate:L-glutamine amido-ligase (ADP-forming, carbamate-phosphorylating) | H2O + 2 ATP + L-glutamine zwitterion + bicarbonate <=> 2 H(+) + carbamoyl phosphate(2-) + 2 ADP + L-glutamate + phosphate | intracellular | 6.3.5.5 | CYA_0195 or CYA_1749 or MetaCyc_GHFX_194_MONOMER or MetaCyc_GHFX_1741_MONOMER | -
carbamoyl-phosphate:L-aspartate carbamoyltransferase | H(+) + N-carbamoyl-L-aspartate(2-) + phosphate <=> carbamoyl phosphate(2-) + L-aspartate(1-) | intracellular | 2.1.3.2 | CYA_1730 or MetaCyc_GHFX_1722_MONOMER | -
UTP phosphohydrolase | H(+) + H(+) + UDP + phosphate <=> UTP (3-) + H2O | intracellular | 3.1.3.31, 3.1.3.8, 3.6.1.15, 3.6.1.28, 3.6.1.3, 3.6.1.39, 3.6.1.5, 3.6.1.6, 3.6.1.9, 3.6.3.44, 3.6.4.1, 3.6.4.12, 3.6.4.13, 3.6.4.2, 3.6.4.8, 3.6.4.9 | - | -
5,10-Methylenetetrahydrofolate:dUMP C-methyltransferase | (6R)-5,10-methylenetetrahydrofolate + dUMP <=> dTMP + dihydrofolate(2-) | intracellular | 2.1.1.45 | - | -
NADPH:oxidized-thioredoxin oxidoreductase | H(+) + thioredoxin disulfide + NADPH <=> thioredoxin + NADP(+) | intracellular | 1.6.4.5, 1.8.1.9 | CYA_1362 or MetaCyc_GHFX_1354_MONOMER | -
2'-Deoxyuridine 5'-diphosphate:oxidized-thioredoxin 2'-oxidoreductase | thioredoxin + UDP <=> thioredoxin disulfide + H2O + dUDP | intracellular | 1.17.4.1 | CYA_2169 | -
ATP:dUMP phosphotransferase | dUDP + ADP <=> dUMP + ATP | intracellular | 2.7.4.14, 2.7.4.22, 2.7.4.25, 2.7.4.4, 2.7.4.9, 2.7.4.- | CYA_2830 | -
2'-Deoxycytidine diphosphate:oxidized-thioredoxin 2'-oxidoreductase | thioredoxin + CDP <=> thioredoxin disulfide + H2O + dCDP | intracellular | 1.17.4.1 | CYA_2169 | -
ATP:dCMP phosphotransferase | dCDP + ADP <=> dCMP(2-) + ATP | intracellular | 2.7.4.14, 2.7.4.25, 2.7.4.- | CYA_2663 or MetaCyc_GHFX_2655_MONOMER | -
2'-Deoxycytidine 5'-monophosphate phosphohydrolase | H2O + dCMP(2-) <=> 2'-deoxycytidine + phosphate | intracellular | 3.1.3.-, 3.1.3.5 | CYA_0017 or CYA_0967 | -
dCDP nucleotidohydrolase | H2O + dCDP <=> H(+) + dCMP(2-) + phosphate | intracellular | 3.6.1.12, 3.6.1.15, 3.6.1.19, 3.6.1.6, 3.6.1.9 | CYA_2663 | -
deoxythymidine triphosphate:DNA deoxynucleotidyltransferase (DNA-directed) | diphosphate(3-) + DNA <=> dTTP(3-) + DNA | intracellular | 2.7.7.7 | CYA_0057 or CYA_0531 or CYA_0563 or CYA_1270 or CYA_1511 or CYA_1647 | -
ATP:dTDP phosphotransferase | H(+) + dTDP + ATP <=> dTTP(3-) + ADP | intracellular | 2.7.4.6 | CYA_1063 or MetaCyc_GHFX_1057_MONOMER | -
UDP phosphohydrolase | UDP + H2O <=> H(+) + UMP(2-) + phosphate | intracellular | 3.1.3.31, 3.6.1.15, 3.6.1.22, 3.6.1.42, 3.6.1.5, 3.6.1.6, 3.6.1.9, 3.6.4.9 | - | -
(S)-dihydroorotate:fumarate oxidoreductase | orotate + succinate(2-) <=> (S)-dihydroorotate + fumarate(2-) | intracellular | 1.3.98.1 | CYA_2620 or MetaCyc_GHFX_2612_MONOMER | -
(S)-dihydroorotate amidohydrolase | H2O + (S)-dihydroorotate <=> H(+) + N-carbamoyl-L-aspartate(2-) | intracellular | 3.5.2.3 | CYA_0178 or CYA_1664 or MetaCyc_GHFX_177_MONOMER or MetaCyc_GHFX_1656_MONOMER | -
(S)-dihydroorotate:quinone oxidoreductase | orotate + a quinol <=> a quinone + (S)-dihydroorotate | intracellular | 1.3.5.2 | CYA_2620 | -
(S)-dihydroorotate:NAD+ oxidoreductase | H(+) + NADH(2-) + orotate <=> (S)-dihydroorotate + NAD(+) | intracellular | 1.3.1.14, 1.3.3.2, 1.3.99.11 | CYA_2620 or MetaCyc_GHFX_2612_MONOMER | -
Cytidine-5'-monophosphate phosphohydrolase | H2O + CMP <=> cytidine + phosphate | intracellular | 3.1.3.1, 3.1.3.2, 3.1.3.5 | CYA_0017 or CYA_0967 | -
ATP:cytidine 5'-phosphotransferase | H(+) + CMP + ADP <=> ATP + cytidine | intracellular | 2.7.1.-, 2.7.1.48, 2.7.1.76 | - | -
2',3'-Cyclic UMP 3'-nucleotidohydrolase | H2O + 2',3'-cyclic UMP <=> H(+) + 3'-UMP | intracellular | 3.1.4.16 | CYA_0972 | -
2',3'-Cyclic CMP 3'-nucleotidohydrolase | H2O + 2',3'-cyclic CMP <=> H(+) + 3'-CMP | intracellular | 3.1.4.16 | CYA_0972 | -
ATP:pseudouridine 5'-phosphotransferase | H(+) + pseudouridine 5'-phosphate(2-) + ADP <=> ATP + pseudouridine | intracellular | 2.7.1.83 | - | -
ATP:CDP phosphotransferase | H(+) + CDP + ATP <=> CTP(3-) + ADP | intracellular | 2.7.4.3, 2.7.4.6 | CYA_1063 or MetaCyc_GHFX_1057_MONOMER | -
CTP phosphohydrolase | H2O + CTP(3-) <=> H(+) + CDP + phosphate | intracellular | 3.1.3.2, 3.1.3.8, 3.1.4.16, 3.1.4.37, 3.6.1.15, 3.6.1.28, 3.6.1.3, 3.6.1.5, 3.6.1.6, 3.6.1.9, 3.6.3.44, 3.6.4.1, 3.6.4.12, 3.6.4.13, 3.6.4.2, 3.6.4.8, 3.6.4.9 | - | -
ATP:CMP phosphotransferase | CDP + ADP <=> ATP + CMP | intracellular | 2.7.4.14, 2.7.4.25, 2.7.4.3 | CYA_2663 or MetaCyc_GHFX_2655_MONOMER | -
CDP phosphohydrolase | H2O + CDP <=> H(+) + CMP + phosphate | intracellular | 3.1.3.2, 3.1.3.31, 3.1.4.16, 3.1.4.37, 3.6.1.15, 3.6.1.5, 3.6.1.6, 3.6.1.9, 3.6.4.9 | - | -

Genes: CYA_2169, CYA_2421, CYA_2663, MetaCyc_GHFX_2413_MONOMER, MetaCyc_GHFX_2655_MONOMER, CYA_0237, MetaCyc_GHFX_235_MONOMER, CYA_0195, CYA_1749, MetaCyc_GHFX_194_MONOMER, MetaCyc_GHFX_1741_MONOMER, CYA_1730, MetaCyc_GHFX_1722_MONOMER, CYA_0178, CYA_1664, MetaCyc_GHFX_177_MONOMER, MetaCyc_GHFX_1656_MONOMER, CYA_2620, MetaCyc_GHFX_2612_MONOMER, CYA_2438, MetaCyc_GHFX_2430_MONOMER, CYA_2218, CYA_0155, CYA_0409, CYA_0410, CYA_0411, CYA_1451, CYA_1063, CYA_1474, CYA_1479, MetaCyc_GHFX_1471_MONOMER, CYA_0406, CYA_1803, MetaCyc_GHFX_403_MONOMER, MetaCyc_GHFX_1795_MONOMER, CYA_0017, CYA_0967, MetaCyc_GHFX_1057_MONOMER, CYA_1567, CYA_1587, MetaCyc_GHFX_1558_MONOMER, MetaCyc_GHFX_1578_MONOMER, CYA_1362, MetaCyc_GHFX_1354_MONOMER, MetaCyc_GHFX_1466_MONOMER, CYA_0057, CYA_0531, CYA_0563, CYA_1270, CYA_1511, CYA_1647, CYA_2830, MetaCyc_GHFX_2822_MONOMER, CYA_1712, MetaCyc_GHFX_1704_MONOMER, CYA_0972, CYA_0697, CYA_2009, CYA_2828, MetaCyc_GHFX_1330_MONOMER, MetaCyc_GHFX_1441_MONOMER

Subsystem: Pyrimidine metabolism